MEintmetabat2297Balanced (celawson87/reverseEcology): riboflavin to FAD|Riboflavin, FMN and FAD metabolism
Organism: an organism or community that the file does not name
3 reactions and 2 genes.

reaction | equation | compartment | EC | gene rule | PMID
6,7-Dimethyl-8-(1-D-ribityl)lumazine:6,7-dimethyl-8-(1-D-ribityl) | 2 6-7-Dimethyl-8--1-D-ribityllumazine -> 4--1-D-Ribitylamino-5-aminouracil + Riboflavin | cytoplasm | 2.5.1.9 | kb|g.236106.CDS.507 | -
ATP:riboflavin 5'-phosphotransferase | ATP + Riboflavin <-> ADP + FMN | cytoplasm | 2.7.1.26 | kb|g.236106.CDS.971 and kb|g.236106.CDS.971 | -
ATP:FMN adenylyltransferase | ATP + FMN -> PPi + FAD | cytoplasm | 2.7.7.2 | kb|g.236106.CDS.971 and kb|g.236106.CDS.971 | -